One subsystem of Path2Models BMID000000140242, a genome-scale metabolic model of Treponema primitia (strain ATCC BAA-887 / DSM 12427 / ZAS-2): 1 reaction and 3 genes.
The model assigns no subsystems; reactions are grouped by the KEGG pathway of their KEGG reaction, so a group may be only a fragment of its pathway. Arrows are two-way because the pipeline did not curate directions.

1. (1S,2R)-1-C-(indol-3-yl)glycerol 3-phosphate D-glyceraldehyde-3-phosphate-lyase, EC 4.1.2.8, 4.2.1.20
   indole + D-glyceraldehyde 3-phosphate ⇌ (1S,2R)-1-C-(indol-3-yl)glycerol 3-phosphate(2-)  (intracellular)
   Genes: TREPR_0388 or MetaCyc_GH5L_3579_MONOMER or MetaCyc_GH5L_3580_MONOMER

Genes: TREPR_0388, MetaCyc_GH5L_3579_MONOMER, MetaCyc_GH5L_3580_MONOMER

Subsystem: Benzoxazinoid biosynthesis